Alanine and Aspartate Metabolism in an organism or community that the file does not name
Subsystem of NT5021 (franciscozorrilla/melanie_screen_GEMs), a genome-scale metabolic model of an organism or community that the file does not name. It holds 4 reactions and 6 genes.
The model file names no subsystems; reactions are grouped by the subsystem or pathway that their identifiers have in BiGG, VMH, KEGG or MetaCyc, so a group may be only a fragment of its pathway.

1. Alanine racemase, EC 5.1.1.1
   L-Alanine <-> D-Alanine  (cytosol)
   Genes: NZ_AP021898_1_2036 or NZ_AP021898_1_2192

2. L-alanine transaminase, EC 2.6.1.2
   2-Oxoglutarate + L-Alanine <-> L-Glutamate + Pyruvate  (cytosol)
   Genes: NZ_AP021898_1_1960

3. Aspartate transaminase, EC 2.6.1.1
   2-Oxoglutarate + L-Aspartate <-> L-Glutamate + Oxaloacetate  (cytosol)
   Genes: NZ_AP021898_1_1261 or NZ_AP021898_1_1776

4. L-aspartate oxidase, EC 1.4.3.2
   L-Aspartate + H2O + O2 -> Hydrogen peroxide + Ammonium + Oxaloacetate  (cytosol)
   Genes: NZ_AP021898_1_1147

Genes: NZ_AP021898_1_2036, NZ_AP021898_1_2192, NZ_AP021898_1_1960, NZ_AP021898_1_1147, NZ_AP021898_1_1261, NZ_AP021898_1_1776